Reactions with no subsystem in an organism or community that the file does not name
Subsystem of SRR9220622.asm1 (Gibbons-Lab/2021_microbiome_course_data), a genome-scale metabolic model of an organism or community that the file does not name. It holds 56 reactions and 50 genes.

1. Aryl alcohol dehydrogenase
   Nicotinamide adenine dinucleotide - reduced + Phenylacetaldehyde ⇌ Nicotinamide adenine dinucleotide + Phenylethyl alcohol  (cytosol)
   Genes: k141_115_69

2. Acyl-CoA dehydrogenase (decanoyl-CoA), EC 1.3.99.3
   Decanoyl-CoA (n-C10:0CoA) + Nicotinamide adenine dinucleotide → Trans-Dec-2-enoyl-CoA + H+ + Nicotinamide adenine dinucleotide - reduced  (cytosol)
   Genes: k141_148_12
   MetaNetX MNXR95311

3. Acyl-CoA dehydrogenase (dodecanoyl-CoA)
   Dodecanoyl-CoA (n-C12:0CoA) + Nicotinamide adenine dinucleotide → Trans-Dodec-2-enoyl-CoA + H+ + Nicotinamide adenine dinucleotide - reduced  (cytosol)
   Genes: k141_148_12
   Rhea 45408, 45409; MetaNetX MNXR95313

4. Aconitase I
   Citrate ⇌ Cis-Aconitate + H2O  (cytosol)
   Genes: k141_181_233

5. Aconitase II
   Cis-Aconitate + H2O ⇌ Isocitrate  (cytosol)
   Genes: k141_181_233

6. Phosphoadenylyl selenate reductase  thioredoxin
   3'-Phosphoadenylylselenate + Reduced thioredoxin → 2 H+ + Adenosine 3',5'-bisphosphate + Selenite + Oxidized thioredoxin  (cytosol)
   Genes: k141_139_53 or k141_166_9 or k141_89_6

7. Phosphoribosylaminoimidazole carboxylase
   5-amino-1-(5-phospho-D-ribosyl)imidazole + ATP + CO2 + H2O → 5-Carboxyamino-1-(5-phospho-D-ribosyl)imidazole + ADP + 2 H+ + Phosphate  (cytosol)
   Genes: k141_166_32

8. Phosphoribosylaminoimidazole carboxymutase
   5-Carboxyamino-1-(5-phospho-D-ribosyl)imidazole → 5-amino-1-(5-phospho-D-ribosyl)imidazole-4-carboxylate  (cytosol)
   Genes: k141_166_33

9. Anthranilate synthase (NH3)
   Chorismate + Ammonia → Anthranilate + H2O + Pyruvate  (cytosol)
   Genes: k141_411_187 and k141_460_24

10. Pyruvate acetaldehydetransferase (decarboxylating)
   2 H+ + Pyruvate + Thiamine diphosphate → 2-(alpha-Hydroxyethyl)thiamine diphosphate + CO2  (cytosol)
   Genes: k141_181_195 and k141_181_196 and k141_49_8

11. 2-aceto-2-hydroxybutanoate synthase
   2-(alpha-Hydroxyethyl)thiamine diphosphate + 2-Oxobutanoate → (S)-2-Aceto-2-hydroxybutanoate + H+ + Thiamine diphosphate  (cytosol)
   Genes: k141_181_195 and k141_181_196 and k141_49_8

12. PDC
   2-(alpha-Hydroxyethyl)thiamine diphosphate ⇌ Acetaldehyde + Thiamine diphosphate  (cytosol)

13. Biomass reaction
   0.000223 10-Formyltetrahydrofolate + 0.513689 L-Alanine + 0.000223 S-Adenosyl-L-methionine + 0.295792 L-Arginine + 0.241055 L-Asparagine + 0.241055 L-Aspartate + 54.1248 ATP + 0.005205 Calcium + 0.005205 Chloride + 0.000576 Coenzyme A + 0.0001 Co2+ + 0.133508 CTP + 0.000709 Copper + 0.09158 L-Cysteine + 0.026166 DATP + 0.027017 DCTP + 0.027017 DGTP + 0.026166 DTTP + 0.000223 Flavin adenine dinucleotide oxidized + 0.006715 Fe2+ + 0.007808 Iron (Fe3+) + 0.26316 L-Glutamine + 0.26316 L-Glutamate + 0.612638 Glycine + 0.215096 GTP + 48.6015 H2O + 0.094738 L-Histidine + 0.290529 L-Isoleucine + 0.195193 Potassium + 0.450531 L-Leucine + 0.343161 L-Lysine + 0.153686 L-Methionine + 0.008675 Magnesium + 0.000223 5,10-Methylenetetrahydrofolate + 0.000691 Manganese + 0.0001 Menaquinol 8 + 0.001831 Nicotinamide adenine dinucleotide + 0.000447 Nicotinamide adenine dinucleotide phosphate + 0.185265 L-Phenylalanine + 0.221055 L-Proline + 0.000223 Pyridoxal 5'-phosphate + 0.000223 Riboflavin C17H20N4O6 + 0.215792 L-Serine + 0.004338 Sulfate + 0.000223 5,6,7,8-Tetrahydrofolate + 0.000223 Thiamine diphosphate + 0.253687 L-Threonine + 0.056843 L-Tryptophan + 0.137896 L-Tyrosine + 0.1 Undecaprenyl-diphospho-N-acetylmuramoyl-(N-acetylglucosamine)-L-ala-D-glu-meso-2,6-diaminopimeloyl-D-ala-D-ala + 0.144104 UTP + 0.423162 L-Valine + 0.000341 Zinc → 53.95 ADP + 53.95 H+ + 53.9457 Phosphate + 0.773903 Diphosphate  (cytosol)

14. Acetolactate synthase
   2-(alpha-Hydroxyethyl)thiamine diphosphate + Pyruvate → (S)-2-Acetolactate + H+ + Thiamine diphosphate  (cytosol)
   Genes: k141_181_195 and k141_181_196 and k141_49_8

15. L-alanine dehydrogenase
   2 H+ + Nicotinamide adenine dinucleotide - reduced + Ammonia + Pyruvate → L-Alanine + H2O + Nicotinamide adenine dinucleotide  (cytosol)
   Genes: k141_330_17

16. Arginine deiminase
   L-Arginine + H2O → L-Citrulline + H+ + Ammonia  (cytosol)
   Genes: k141_147_119

17. L-asparaginase
   L-Asparagine + H2O → L-Aspartate + H+ + Ammonia  (cytosol)
   Genes: k141_538_57

18. L-aspartate oxidase (deaminating; oxaloacetate)
   L-Aspartate + H2O + O2 → Hydrogen peroxide + H+ + Ammonia + Oxaloacetate  (cytosol)
   Genes: k141_510_71

19. Catalase  periplasm
   2 Hydrogen peroxide → 2 H2O + O2  (periplasm)
   Genes: k141_411_109

20. Carbamate kinase
   ATP + CO2 + Ammonia → ADP + Carbamoyl phosphate + H+  (cytosol)
   Genes: k141_147_118

21. CTP synthase (NH3)
   ATP + Ammonia + UTP → ADP + CTP + H+ + Phosphate  (cytosol)
   Genes: k141_403_85

22. Cyanate aminohydrolase
   Cyanate + 2 H+ + Bicarbonate → 2 CO2 + Ammonia  (cytosol)
   Genes: k141_272_38

23. Dihydromonapterin reductase
   Dihydromonapterin + H+ + Nicotinamide adenine dinucleotide - reduced → Nicotinamide adenine dinucleotide + Tetrahydromonapterin  (cytosol)
   Genes: k141_247_182

24. Diaminohydroxyphosphoribosylaminopyrimidine deaminase
   2 5 Diamino 6 hydroxy 4 5 phosphoribosylamino pyrimidine + H2O → 5-Amino-6-(5'-phosphoribosylamino)uracil + Ammonia  (cytosol)
   Genes: k141_69_81

25. FGFT
   N2-Formyl-N1-(5-phospho-D-ribosyl)glycinamide + 2 H+ + 5,6,7,8-Tetrahydrofolate → N1-(5-Phospho-D-ribosyl)glycinamide + H2O + 5,10-Methenyltetrahydrofolate  (cytosol)
   Genes: k141_137_10 or k141_411_224

26. Flavodoxin reductase (NADPH), EC 1.19.1.1
   Flavodoxin (oxidized) - obsolete + H+ + Nicotinamide adenine dinucleotide phosphate - reduced → Flavodoxin (reduced) - obsolete + Nicotinamide adenine dinucleotide phosphate  (cytosol)
   Genes: (k141_156_66 and k141_343_56) or (k141_247_94 and k141_343_56)
   KEGG R11485; MetaNetX MNXR99598

27. Carboxylic acid dissociation
   H+ + Bicarbonate ⇌ Carbonic acid  (cytosol)
   Genes: none (spontaneous)
   MetaNetX MNXR138494

28. Histidinol dehydrogenase
   L-Histidinol + Nicotinamide adenine dinucleotide → 2 H+ + L-Histidinal + Nicotinamide adenine dinucleotide - reduced  (cytosol)
   Genes: k141_74_9

29. Histidinal dehydrogenase
   H2O + L-Histidinal + Nicotinamide adenine dinucleotide → H+ + L-Histidine + Nicotinamide adenine dinucleotide - reduced  (cytosol)
   Genes: k141_74_9

30. Hydroxymethylbilane synthase
   H2O + 4 Porphobilinogen → 4 H+ + Hydroxymethylbilane + 4 Ammonia  (cytosol)
   Genes: k141_139_32

31. Malolactic enzyme
   H+ + L-Malate → CO2 + L-Lactate  (cytosol)
   Genes: k141_115_70

32. 2C-methyl-D-erythritol 2,4 cyclodiphosphate dehydratase (FRDX)
   2-C-methyl-D-erythritol 2,4-cyclodiphosphate + 2 Reduced ferredoxin + H+ → 2 Oxidized ferredoxin + 1-hydroxy-2-methyl-2-(E)-butenyl 4-diphosphate + H2O  (cytosol)
   Genes: k141_510_12

33. NADH peroxidase, EC 1.11.1.1
   Hydrogen peroxide + H+ + Nicotinamide adenine dinucleotide - reduced → 2 H2O + Nicotinamide adenine dinucleotide  (cytosol)
   Genes: k141_247_152 and k141_247_153
   Rhea 18509, 18510; KEGG R00090; MetaNetX MNXR101879

34. NADH oxidase, EC 1.6.3.1, 1.6.3.3
   H+ + Nicotinamide adenine dinucleotide - reduced + O2 → Hydrogen peroxide + Nicotinamide adenine dinucleotide  (cytosol)
   Genes: k141_247_152 or k141_284_3
   Rhea 11264, 11265; KEGG R07171; MetaNetX MNXR102010

35. Phosphonate hydrogenase (periplasm)
   H2O + Phosphonate → Hydrogen + Phosphate  (periplasm)
   Genes: k141_380_17
   Rhea 29451, 29452; MetaNetX MNXR103149

36. Prenyl transferase
   Farnesyl diphosphate + 4 Isopentenyl diphosphate → All-trans-Heptaprenyl diphosphate + 4 Diphosphate  (cytosol)
   Genes: k141_321_113

37. L-threonine deaminase
   L-Threonine → 2-Oxobutanoate + H+ + Ammonia  (cytosol)
   Genes: k141_139_61

38. Thymidine kinase GTPThymidine
   GTP + Thymidine → DTMP + GDP + H+  (cytosol)
   Genes: k141_362_53

39. Tryptophan synthase
   C'-(3-Indolyl)-glycerol 3-phosphate → Glyceraldehyde 3-phosphate + Indole  (cytosol)
   Genes: k141_48_8 and k141_48_9

40. Tryptophan synthase
   Indole + L-Serine ⇌ H2O + L-Tryptophan  (cytosol)
   Genes: k141_48_8 and k141_48_9

41. Aromatic amino acid aminotransferase phenylalanine
   Indolepyruvate + L-Phenylalanine ⇌ Phenylpyruvate + L-Tryptophan  (cytosol)
   Genes: k141_247_158

42. Aromatic amino acid aminotransferase phenylalanine
   4-Methyl-2-oxopentanoate + L-Phenylalanine ⇌ L-Leucine + Phenylpyruvate  (cytosol)
   Genes: k141_247_158

43. Aromatic amino acid aminotransferase tryptophan
   4-Methyl-2-oxopentanoate + L-Tryptophan ⇌ Indolepyruvate + L-Leucine  (cytosol)
   Genes: k141_247_158

44. Aromatic amino acid aminotransferase tryptophan
   (S)-3-Methyl-2-oxopentanoate + L-Tryptophan ⇌ L-Isoleucine + Indolepyruvate  (cytosol)
   Genes: k141_247_158

45. Aromatic amino acid aminotransferase phenylalanine
   (S)-3-Methyl-2-oxopentanoate + L-Phenylalanine ⇌ L-Isoleucine + Phenylpyruvate  (cytosol)
   Genes: k141_247_158

46. Aromatic amino acid aminotransferase tyrosine
   (S)-3-Methyl-2-oxopentanoate + L-Tyrosine ⇌ 3-(4-Hydroxyphenyl)pyruvate + L-Isoleucine  (cytosol)
   Genes: k141_247_158

47. Aromatic amino acid aminotransferase tyrosine
   4-Methyl-2-oxopentanoate + L-Tyrosine ⇌ 3-(4-Hydroxyphenyl)pyruvate + L-Leucine  (cytosol)
   Genes: k141_247_158

48. Aromatic amino acid aminotransferase tyrosine
   Phenylpyruvate + L-Tyrosine ⇌ 3-(4-Hydroxyphenyl)pyruvate + L-Phenylalanine  (cytosol)
   Genes: k141_247_158

49. Aromatic amino acid aminotransferase tyrosine
   Indolepyruvate + L-Tyrosine ⇌ 3-(4-Hydroxyphenyl)pyruvate + L-Tryptophan  (cytosol)
   Genes: k141_247_158

50. Phosphoadenylyl selenate reductase  glutaredoxin
   3'-Phosphoadenylylselenate + Glutaredoxin (reduced) → Glutaredoxin (oxidized) + 2 H+ + Adenosine 3',5'-bisphosphate + Selenite  (cytosol)
   Genes: k141_172_78

51. Glutaredoxin reductase, EC 1.8.4.2
   Glutaredoxin (oxidized) + 2 Reduced glutathione → Glutaredoxin (reduced) + Oxidized glutathione  (cytosol)
   Genes: k141_172_78 or k141_411_27 or k141_518_98 or k141_538_80
   MetaNetX MNXR100431

52. Glutamine synthetase
   ATP + L-Glutamate + Ammonia → ADP + L-Glutamine + Phosphate  (cytosol)
   Genes: k141_368_16

53. Glutaminase
   L-Glutamine + H2O → L-Glutamate + H+ + Ammonia  (cytosol)
   Genes: k141_356_32

54. Glutamyl tRNA synthetase
   ATP + L-Glutamate + TRNA (Glu) → AMP + L-Glutamyl-tRNA(Glu) + Diphosphate  (cytosol)
   Genes: k141_137_104

55. Glycine oxidoreductase (NADH)
   Glyoxylate + 2 H+ + Nicotinamide adenine dinucleotide - reduced + Ammonia → Glycine + H2O + Nicotinamide adenine dinucleotide  (cytosol)
   Genes: k141_330_17

56. Glycine oxidase
   Glycine + H2O + O2 → Glyoxylate + Hydrogen peroxide + H+ + Ammonia  (cytosol)
   Genes: k141_342_17